B_wexlerae (DriesClose/Validation-PaRMMoSaHN): protocatechuate degradation I (meta-cleavage pathway)
Organism: an organism or community that the file does not name
3 reactions and 3 genes.

- H+ + Oxaloacetate => CO2 + Pyruvate in the cytosol. oxaloacetate carboxy-lyase (pyruvate-forming) (EC 4.1.1.112, 4.1.1.3, 7.2.4.2), encoded by (KMAKEL_21525 and KMAKEL_21530) or KMAKEL_03275.
- (2R)-2-hydroxy-4-oxopentanedioate <=> Pyruvate + Glyoxalate in the cytosol. D-4-Hydroxy-2-oxoglutarate glyoxylate-lyase (EC 4.1.1.112, 4.1.1.3, 7.2.4.2), encoded by KMAKEL_21525 and KMAKEL_21530.
- H+ + Methyloxaloacetate => CO2 + 2-Oxobutyrate in the cytosol. methyloxaloacetate carboxy-lyase (2-oxobutanoate-forming) (EC 4.1.1.112, 4.1.1.3, 7.2.4.2), encoded by KMAKEL_21525 and KMAKEL_21530.

Genes: KMAKEL_21525, KMAKEL_21530, KMAKEL_03275